AGORA2 Enterococcus faecium E1071: Tyrosine metabolism
Organism: Enterococcus faecium E1071
8 reactions and 22 genes.

- 3,4-Dihydroxymandelaldehyde + H+ + NADH ⇌ 3,4-Dihydroxyphenylethyleneglycol + NAD+ in the cytosol. 3, 4-Dihydroxyphenylethyleneglycol:NAD+ Oxidoreductase (EC 1.1.1.1), encoded by E6A31_RS02965 or EFME1071_RS06315 or EFME1071_RS04995 or E6A31_RS07065 or E6A31_RS07060 or E6A31_RS00955 or WP_002287572.1 or WP_002295967.1. Rhea 31150; KEGG R04880; MetaNetX MNXR94833.
- L-dopa + H+ → CO2 + Dopamine in the cytosol. 3-Hydroxy-L-Tyrosine Carboxy-Lyase (EC 4.1.1.28), encoded by 535205.4.1129.peg or 535205.4.1193.peg. MetaNetX MNXR94896.
- NAD+ + Prephenate → 3-(4-hydroxyphenyl)pyruvate + CO2 + NADH in the cytosol. prephenate dehydrogenase (EC 1.3.1.12), encoded by 535205.4.1727_15.peg. MetaNetX MNXR4402.
- 2 3-(4-hydroxyphenyl)pyruvate + O2 → 2 4-hydroxyphenylacetate + 2 CO2 in the cytosol. 4-Hydroxyphenylpyruvate:oxygen oxidoreductase (decarboxylating), encoded by EFME1071_RS07200 or WP_002294343.1.
- 2-Oxoglutarate + L-tyrosine ⇌ 3-(4-hydroxyphenyl)pyruvate + L-glutamate in the cytosol. Tyrosine Transaminase (EC 2.6.1.1, 2.6.1.5, 2.6.1.57, 2.6.1.9), encoded by 535205.4.1285_21.peg or 535205.4.1459_21.peg or 535205.4.1679_21.peg or 535205.4.2439_21.peg or 535205.4.729_18.peg. KEGG R00734; MetaNetX MNXR105000.
- NADP+ + Prephenate → 3-(4-hydroxyphenyl)pyruvate + CO2 + NADPH in the cytosol. PrephenateNADP+ oxidoreductase(decarboxylating) (EC 1.3.1.13), encoded by EFME1071_RS12440. MetaNetX MNXR4403.
- ATP + H+ + Protein tyrosine ⇌ Protein Tyrosine Phosphate + ADP in the cytosol. ATP:[protein]-L-tyrosine O-phosphotransferase (receptor-type), encoded by WP_002296065.1 or WP_002295446.1 or E6A31_RS11425.
- H+ + L-tyrosine → CO2 + Tyramine in the cytosol. L-Tyrosine Carboxy-Lyase (EC 4.1.1.25, 4.1.1.28), encoded by 535205.4.1129.peg or 535205.4.1193.peg. KEGG R00736; MetaNetX MNXR104990.

Genes: E6A31_RS02965, EFME1071_RS06315, EFME1071_RS04995, E6A31_RS07065, E6A31_RS07060, E6A31_RS00955, WP_002287572.1, WP_002295967.1, EFME1071_RS07200, WP_002294343.1, 535205.4.1129.peg, 535205.4.1193.peg, 535205.4.1727_15.peg, EFME1071_RS12440, WP_002296065.1, WP_002295446.1, E6A31_RS11425, 535205.4.1285_21.peg, 535205.4.1459_21.peg, 535205.4.1679_21.peg, 535205.4.2439_21.peg, 535205.4.729_18.peg